cytokinins 7-N-glucoside biosynthesis in an organism or community that the file does not name
Subsystem of Generated from BioCyc Pathway/Genome Database (bernardnguyen/RetSynth), a genome-scale metabolic model of an organism or community that the file does not name. It holds 7 reactions and 2 genes.

1. RXN-4731, EC 2.4.1.-
   UDP-alpha-D-glucose + kinetin -> H+ + kinetin-7-N-glucoside + UDP  (CCO-CYTOSOL)
   Genes: (AT5G05860) or (AT5G05870)

2. RXN-4721, EC 2.4.1.-
   UDP-alpha-D-glucose + trans-zeatin -> H+ + trans-zeatin-7-N-glucoside + UDP  (CCO-CYTOSOL)
   Genes: (AT5G05860) or (AT5G05870)

3. RXN-4724, EC 2.4.1.-
   UDP-alpha-D-glucose + dihydrozeatin -> H+ + dihydrozeatin-7-N-glucose + UDP  (CCO-CYTOSOL)
   Genes: (AT5G05860) or (AT5G05870)

4. RXN-4727, EC 2.4.1.-
   UDP-alpha-D-glucose + N6-dimethylallyladenine -> H+ + isopentenyladenine-7-N-glucoside + UDP  (CCO-CYTOSOL)
   Genes: (AT5G05860) or (AT5G05870)

5. RXN-4733, EC 2.4.1.-
   UDP-alpha-D-glucose + cis-zeatin -> H+ + cis-zeatin-7-N-glucoside + UDP  (CCO-CYTOSOL)
   Genes: (AT5G05860) or (AT5G05870)

6. RXN-4736, EC 2.4.1.-
   UDP-alpha-D-glucose + trans-zeatin-O-glucoside -> H+ + trans-zeatin-O-glucoside-7-N-glucoside + UDP  (CCO-CYTOSOL)
   Genes: (AT5G05860) or (AT5G05870)

7. RXN-4729, EC 2.4.1.-
   UDP-alpha-D-glucose + benzyladenine -> H+ + benzyladenine-7-N-glucoside + UDP  (CCO-CYTOSOL)
   Genes: (AT5G05860) or (AT5G05870)

Genes: AT5G05860, AT5G05870